One subsystem of KBase model GCF_000953475.1, a genome-scale metabolic model of Methylacidiphilum fumariolicum SolV: 19 reactions and 16 genes.
The model file names no subsystems; reactions are grouped by the subsystem or pathway that their identifiers have in BiGG, VMH, KEGG or MetaCyc, so a group may be only a fragment of its pathway.

1. ATP:shikimate 3-phosphotransferase, EC 2.7.1.71
   ATP + Shikimate ⇌ ADP + H+ + 3-phosphoshikimate  (cytosol)
   Genes: MFUMSOLV_RS02565
   KEGG R02412

2. Phosphoenolpyruvate:3-phosphoshikimate 5-O-(1-carboxyvinyl)-transferase, EC 2.5.1.19
   Phosphoenolpyruvate + 3-phosphoshikimate ⇌ Phosphate + 5-O--1-Carboxyvinyl-3-phosphoshikimate  (cytosol)
   Genes: MFUMSOLV_RS07215
   KEGG R03460

3. 5-O-(1-Carboxyvinyl)-3-phosphoshikimate phosphate-lyase (chorismate-forming), EC 4.2.3.5
   5-O--1-Carboxyvinyl-3-phosphoshikimate → Phosphate + Chorismate  (cytosol)
   Genes: MFUMSOLV_RS02560
   KEGG R01714

4. Chorismate pyruvate-lyase (amino-accepting), EC 4.1.3.27
   L-Glutamine + Chorismate → Pyruvate + L-Glutamate + H+ + Anthranilate  (cytosol)
   Genes: MFUMSOLV_RS09915 and MFUMSOLV_RS09910
   KEGG R00986

5. N-(5-Phospho-D-ribosyl)anthranilate:pyrophosphate phosphoribosyl-transferase, EC 2.4.2.18
   Anthranilate + PRPP → PPi + H+ + N-5-phosphoribosyl-anthranilate  (cytosol)
   Genes: MFUMSOLV_RS04200
   KEGG R01073

6. N-(5-Phospho-beta-D-ribosyl)anthranilate ketol-isomerase, EC 5.3.1.24
   N-5-phosphoribosyl-anthranilate ⇌ 1-(2-carboxyphenylamino)-1-deoxyribulose 5-phosphate  (cytosol)
   Genes: MFUMSOLV_RS00010
   KEGG R03509

7. 1-(2-Carboxyphenylamino)-1-deoxy-D-ribulose-5-phosphate carboxy-lyase(cyclizing), EC 4.1.1.48
   H+ + 1-(2-carboxyphenylamino)-1-deoxyribulose 5-phosphate → H2O + CO2 + Indoleglycerol phosphate  (cytosol)
   Genes: MFUMSOLV_RS00015
   KEGG R03508

8. (1S,2R)-1-C-(indol-3-yl)glycerol 3-phosphate D-glyceraldehyde-3-phosphate-lyase, EC 4.1.2.8, 4.2.1.20
   Indoleglycerol phosphate ⇌ Glyceraldehyde3-phosphate + indol  (cytosol)
   Genes: MFUMSOLV_RS02000
   KEGG R02340

9. L-serine hydro-lyase (adding indole; L-tryptophan-forming), EC 4.2.1.122, 4.2.1.20
   L-Serine + indol → H2O + L-Tryptophan  (cytosol)
   Genes: MFUMSOLV_RS02000
   KEGG R00674

10. chorismate pyruvate-lyase (amino-accepting; anthranilate-forming), EC 4.1.3.27
   NH3 + Chorismate → H2O + Pyruvate + H+ + Anthranilate  (cytosol)
   Genes: MFUMSOLV_RS09915 and MFUMSOLV_RS09910
   KEGG R00985

11. Chorismate pyruvatemutase, EC 5.4.99.5
   Chorismate → Prephenate  (cytosol)
   KEGG R01715

12. Prephenate:NAD+ oxidoreductase(decarboxylating), EC 1.3.1.12
   NAD + Prephenate → NADH + CO2 + p-hydroxyphenylpyruvate  (cytosol)
   Genes: MFUMSOLV_RS02695
   KEGG R01728

13. Prephenate:NADP+ oxidoreductase(decarboxylating), EC 1.3.1.13
   NADP + Prephenate → NADPH + CO2 + p-hydroxyphenylpyruvate  (cytosol)
   Genes: MFUMSOLV_RS02695
   KEGG R01730

14. prephenate hydro-lyase (decarboxylating; phenylpyruvate-forming), EC 4.2.1.51, 4.2.1.91
   H+ + Prephenate → H2O + CO2 + Phenylpyruvate  (cytosol)
   Genes: MFUMSOLV_RS07645
   KEGG R01373

15. L-arogenate:2-oxoglutarate aminotransferase, EC 2.6.1.57, 2.6.1.78
   Oxaloacetate + Pretyrosine ⇌ L-Aspartate + Prephenate  (cytosol)
   Genes: MFUMSOLV_RS02700
   KEGG R01731

16. Shikimate:NADP+ 3-oxidoreductase, EC 1.1.1.25, 1.1.1.282
   NADP + Shikimate ⇌ NADPH + H+ + 3-Dehydroshikimate  (cytosol)
   Genes: MFUMSOLV_RS01470
   KEGG R02413

17. Phosphoenolpyruvate:D-erythrose-4-phosphate C-(1-carboxyvinyl)transferase (phosphate hydrolysing, 2-carboxy-2-oxoethyl-forming), EC 2.5.1.54, 4.1.2.15
   H2O + Phosphoenolpyruvate + D-Erythrose4-phosphate → Phosphate + DAHP  (cytosol)
   Genes: MFUMSOLV_RS05575
   KEGG R01826

18. 2-Dehydro-3-deoxy-D-arabino-heptonate 7-phosphate phosphate-lyase (cyclyzing), EC 4.2.3.4
   DAHP → Phosphate + 5-Dehydroquinate  (cytosol)
   Genes: MFUMSOLV_RS07920
   KEGG R03083

19. 3-Dehydroquinate hydro-lyase, EC 4.2.1.10
   5-Dehydroquinate → H2O + 3-Dehydroshikimate  (cytosol)
   Genes: MFUMSOLV_RS03815
   KEGG R03084

Genes: MFUMSOLV_RS02000, MFUMSOLV_RS02565, MFUMSOLV_RS02695, MFUMSOLV_RS07920, MFUMSOLV_RS09915, MFUMSOLV_RS09910, MFUMSOLV_RS01470, MFUMSOLV_RS07645, MFUMSOLV_RS02560, MFUMSOLV_RS02700, MFUMSOLV_RS00010, MFUMSOLV_RS04200, MFUMSOLV_RS07215, MFUMSOLV_RS03815, MFUMSOLV_RS05575, MFUMSOLV_RS00015

Subsystem: Phenylalanine, tyrosine and tryptophan biosynthesis